Cardiolipin Biosynthesis CL(a-13:0/18:0/a-21:0/a-25:0) (SMP0239663)

Organism: Homo sapiens
Category: Metabolite Pathway / Metabolic

Description:
Cardiolipin (CL) is an important component of the inner mitochondrial membrane where it constitutes about 20% of the total lipid composition. It is essential for the optimal function of numerous enzymes that are involved in mitochondrial energy metabolism (Wikipedia). Cardiolipin biosynthesis occurs mainly in the mitochondria, but there also exists an alternative synthesis route for CDP-diacylglycerol that takes place in the endoplasmic reticulum. This second route may supplement this pathway. All membrane-localized enzymes are coloured dark green in the image. First, dihydroxyacetone phosphate (or glycerone phosphate) from glycolysis is used by the cytosolic enzyme glycerol-3-phosphate dehydrogenase [NAD(+)] to synthesize sn-glycerol 3-phosphate. Second, the mitochondrial outer membrane enzyme glycerol-3-phosphate acyltransferase esterifies an acyl-group to the sn-1 position of sn-glycerol 3-phosphate to form 1-acyl-sn-glycerol 3-phosphate (lysophosphatidic acid or LPA). Third, the enzyme 1-acyl-sn-glycerol-3-phosphate acyltransferase converts LPA into phosphatidic acid (PA or 1,2-diacyl-sn-glycerol 3-phosphate) by esterifying an acyl-group to the sn-2 position of the glycerol backbone. PA is then transferred to the inner mitochondrial membrane to continue cardiolipin synthesis. Fourth, magnesium-dependent phosphatidate cytidylyltransferase catalyzes the conversion of PA into CDP-diacylglycerol. Fifth, CDP-diacylglycerol--glycerol-3-phosphate 3-phosphatidyltransferase synthesizes phosphatidylglycerophosphate (PGP). Sixth, phosphatidylglycerophosphatase and protein-tyrosine phosphatase dephosphorylates PGP to form phosphatidylglycerol (PG). Last, cardiolipin synthase catalyzes the synthesis of cardiolipin by transferring a phosphatidyl group from a second CDP-diacylglycerol to PG. It requires a divalent metal cation cofactor.

Reactions among these elements:
1. Dihydroxyacetone phosphate + NADH => Glycerol 3-phosphate + NAD; catalyst: Glycerol-3-phosphate dehydrogenase [NAD(+)], cytoplasmic (GPD1)
2. Anteisotridecanoyl-CoA + Glycerol 3-phosphate => Coenzyme A + LysoPA(a-13:0/0:0); catalyst: Glycerol-3-phosphate acyltransferase (GPAM)

Proteins:
Glycerol-3-phosphate dehydrogenase [NAD(+)], cytoplasmic (GPD1, P21695); 1-Acyl-sn-glycerol-3-phosphate acyltransferase epsilon (AGPAT5, Q9NUQ2); Phosphatidate cytidylyltransferase 2 (CDS2, O95674); CDP-diacylglycerol--glycerol-3-phosphate 3-phosphatidyltransferase, mitochondrial (PGS1, Q32NB8); Phosphatidylglycerophosphatase and protein-tyrosine phosphatase 1 (PTPMT1, Q8WUK0); Cardiolipin synthase (CRLS1, Q9UJA2); Glycerol-3-phosphate acyltransferase

Genes in the diagram:
GPAM

Metabolites:
Anteisotridecanoyl-CoA; CDP-DG(a-21:0/a-25:0); Coenzyme A; Cytidine monophosphate; Cytidine triphosphate; Dihydroxyacetone phosphate; Glycerol 3-phosphate; Hydrogen Ion; LysoPA(a-13:0/0:0); NAD; NADH; PG(16:0/16:0); Phosphate; Pyrophosphate; Stearoyl-CoA; Water

References:
PMID 16678169, PMID 21173190, PMID 22409430, PMID 18238778, PMID 24549054, PMID 7772607, PMID 14702039, PMID 17974005